AGORA2 Cronobacter sakazakii 696: Tetrahydrobiopterin metabolism
Organism: Cronobacter sakazakii 696
3 reactions and 2 genes.

reaction | equation | compartment | EC | gene rule | PMID
DHPR: 6, 7-Dihydropteridine Reductase | 6,7-dihydrobiopterin + H+ + NADH → NAD+ + 5,6,7,8-tetrahydrobiopterin | cytosol | 1.5.1.34 | BN128_RS09285 | -
GTPCI: GTP Cyclohydrolase I | GTP + H2O → 7,8-dihydroneopterin 3-triphosphate(4-) + Formate + H+ | cytosol | 3.5.4.16 | BN128_RS12970 | -
r0398: NADPH:6, 7-Dihydropteridine Oxidoreductase Ec:1.5.1.34 | 6,7-dihydrobiopterin + H+ + NADPH → NADP+ + 5,6,7,8-tetrahydrobiopterin | cytosol | - | BN128_RS09285 | -